Purine metabolism in Homo sapiens
Subsystem of blankName (QuantitativeBiology/ai-hackathon-humangem), a genome-scale metabolic model of Homo sapiens. It holds 109 reactions and 136 genes.

reaction | equation | compartment | EC | gene rule | PMID
ADP phosphohydrolase | ADP + H2O => AMP + H+ + Pi | cytosol | 3.6.1.5, 3.6.1.6 | ENTPD2 or ENTPD1 or ENTPD3 or CANT1 or ENTPD5 or ENTPD8 or ENTPD4 or ENTPD6 | 11278936
ATP diphosphate-lyase (cyclizing | ATP => cAMP + PPi | cytosol | 4.6.1.1, 4.6.1.2 | (GUCY1B1 and GUCY1A1) or GUCY2C or ADCY2 or GUCY2F or ADCY7 or ADCY4 or GUCY2D or ADCY3 or ADCY10 or GUCY1A2 or ADCY8 or NPR2 or ADCY9 or ADCY1 or NPR1 or ADCY5 or ADCY6 | 10966920, 15659711
adenosine 3',5'-phosphate 5'-nucleotidohydrolase | cAMP + H2O => AMP + H+ | cytosol | 3.1.4.17 | PDE4A or PDE8A or PDE6C or PDE4C or PDE10A or PDE8B or PDE4D or PDE1A or PDE1B or PDE11A or PDE6A or PDE6B or PDE5A or PDE6H or PDE3B or PDE1C or PDE9A or PDE7B or PDE3A or PDE4B or PDE6G or PDE2A or PDE7A | 10441464, 11368177, 14604994, 17324123, 3007144
ATP:AMP phosphotransferase | 2 ADP <=> AMP + ATP | cytosol | 2.7.4.3 | AK2 or AK6 or AK1 or AK7 or AK3 or AK5 or AK9 or AK4 or AK8 or TAF9 | 16798851, 1969292, 211388, 6182143, 6244157
ATP:AMP phosphotransferase | 2 ADP <=> AMP + ATP | mitochondria | 2.7.4.3 | AK2 or AK6 or AK1 or AK7 or AK3 or AK5 or AK9 or AK4 or AK8 or TAF9 | 16798851, 1969292, 211388, 6182143, 6244157
adenosine 5'-monophosphate phosphohydrolase | AMP + H2O => adenosine + Pi | cytosol | 3.1.3.5 | ACP3 or NT5C2 or NT5C1A or NT5C3A or NT5C or NT5E or NT5C3B or RBAK or NT5C1B or NT5M | 1550832
ATP:adenosine 5'-phosphotransferase | adenosine + ATP => ADP + AMP + H+ | cytosol | 2.7.1.20, 2.7.1.74 | ADK or DCK | 132087, 3030413, 6315069
Adenosine aminohydrolase | adenosine + H2O => inosine + NH3 | cytosol | 3.5.4.4 | ADA2 or ADA | 15016824
inosine:phosphate alpha-D-ribosyltransferase | inosine + Pi <=> hypoxanthine + ribose-1-phosphate | cytosol | 2.4.2.1 | PNP | 2301, 37803
IMP:diphosphate phospho-D-ribosyltransferase | hypoxanthine + PRPP => IMP + PPi | cytosol | 2.4.2.8 | HPRT1 | 16861950
IMP 1,2-hydrolase (decyclizing) | FAICAR <=> H2O + IMP | cytosol | 3.5.4.10 | ATIC | 8567683, 9332377
IMP:NAD+ oxidoreductase | H2O + IMP + NAD+ => H+ + NADH + xanthosine-5-phosphate | cytosol | 1.1.1.205 | IMPDH1 or IMPDH2 | 4371273
Xanthosine-5'-phosphate:L-glutamine amido-ligase (AMP-forming) | ATP + glutamine + H2O + xanthosine-5-phosphate => AMP + glutamate + GMP + 2 H+ + PPi | cytosol | 6.3.5.2 | GMPS | 3436958, 6260205, 8089153
ATP:GMP phosphotransferase | ADP + GDP <=> ATP + GMP | cytosol | 2.7.4.8 | GUK1 | 8663313
inosine-5'-phosphate:NADP+ oxidoreductase (aminating) | GMP + H+ + NADPH => IMP + NADP+ + NH3 | cytosol | 1.7.1.7 | GMPR2 or GMPR | 12009299, 12669231
IMP:L-aspartate ligase (GDP-forming) | aspartate + GTP + IMP => adenylosuccinate + GDP + 2 H+ + Pi | cytosol | 6.3.4.4 | ADSS2 or ADSS1 | 1592113
N6-(1,2-dicarboxyethyl)AMP AMP-lyase (fumarate-forming) | AMP + fumarate <=> adenylosuccinate | cytosol | 4.3.2.2 | TNRC6B or ADSL | 1872474
inosine 5'-monophosphate phosphohydrolase | H2O + IMP => inosine + Pi | cytosol | 3.1.3.5 | ACP3 or NT5C2 or NT5C1A or NT5C3A or NT5C or NT5E or NT5C3B or RBAK or NT5C1B or NT5M | 11690631, 7999131
Insosine Kinase | ATP + inosine => ADP + H+ + IMP | cytosol | - | - | -
guanosine 5'-monophosphate phosphohydrolase | GMP + H2O => guanosine + Pi | cytosol | 3.1.3.5 | ACP3 or NT5C2 or NT5C1A or NT5C3A or NT5C or NT5E or NT5C3B or RBAK or NT5C1B or NT5M | 10899995
guanosine:phosphate alpha-D-ribosyltransferase | guanosine + Pi <=> guanine + ribose-1-phosphate | cytosol | 2.4.2.15, 2.4.2.1 | PNP | 2301, 37803
GMP:diphosphate 5-phospho-alpha-D-ribosyltransferase | guanine + PRPP => GMP + PPi | cytosol | 2.4.2.8 | HPRT1 | 15178494, 17081813, 7402756
Guanine aminohydrolase | guanine + H2O => NH3 + xanthine | cytosol | 3.5.4.3 | GDA | 10348987, 14342518, 16742482, 4821397, 4822729, 950009
xanthine:NAD+ oxidoreductase | H2O + NAD+ + xanthine => H+ + NADH + urate | cytosol | 1.17.1.4 | XDH | 11246119, 12632927
MAR06602 | H2O2 + urate <=> alloxan + 2 H+ + urea | cytosol | 1.11.1.7 | PRDX6 or EPX or PXDN or LPO | 10600166
MAR06605 | H2O + urate radical <=> hydroxide + urate | cytosol | - | - | 8325534
MAR06606 | ascorbate + urate radical <=> monodehydroascorbate + urate | cytosol | - | - | 8325534
MAR06607 | H2O + urate radical <=> hydroxyl radical + urate | cytosol | - | - | -
urate:oxygen oxidoreductase | H2O + O2 + urate <=> 5-hydroxyisourate + H2O2 | cytosol | 1.7.3.3 | - | -
MAR06610 | 5-hydroxyisourate + H2O => allantoin + CO2 | cytosol | - | - | 8248161, 11342423
(S)-allantoin amidohydrolase | allantoin + H2O <=> allantoate + H+ | cytosol | 3.5.2.5 | - | 11342423, 8248161
Allantoate amidinohydrolase | allantoate + H2O => urea + ureidoglycolate | cytosol | 3.5.3.4 | ALLC | -
MAR03167 | urate => H+ + urate radical | cytosol | 2.5.1.18 | - | 8325534
Xanthine:oxygen oxidoreductase | H2O + O2 + xanthine => H2O2 + urate | cytosol | 1.17.3.2 | XDH | 16087479, 1643670, 16756494, 18600557, 8343533
xanthosine:orthophosphate ribosyltransferase | Pi + xanthosine <=> ribose-1-phosphate + xanthine | cytosol | 2.4.2.1 | PNP | 2301, 37803
XMP:pyrophosphate phosphoribosyltransferase | PRPP + xanthine => PPi + xanthosine-5-phosphate | cytosol | 2.4.2.22 | HPRT1 | -
Xanthosine-5'-phosphate:ammonia ligase (AMP-forming) | ATP + NH3 + xanthosine-5-phosphate => AMP + GMP + H+ + PPi | cytosol | 6.3.4.1 | GMPS | 6260205, 6698284, 7559506, 7706277, 8089153
xanthosine 5'-phosphate phosphohydrolase | H2O + xanthosine-5-phosphate => Pi + xanthosine | cytosol | 3.1.3.5 | ACP3 or NT5C2 or NT5C1A or NT5C3A or NT5C or NT5E or NT5C3B or RBAK or NT5C1B or NT5M | 11690631, 17405878, 6284244, 7999131
Deoxyguanosine:orthophosphate ribosyltransferase | 2-deoxy-D-ribose-1-phosphate + guanine <=> deoxyguanosine + Pi | cytosol | 2.4.2.1, 2.4.2.4 | PNP | 2301, 37803
ATP:deoxyguanosine 5'-phosphotransferase | ATP + deoxyguanosine => ADP + dGMP + H+ | cytosol | 2.7.1.113 | DGUOK | 15748706
2'-deoxyguanosine 5'-monophosphate phosphohydrolase | dGMP + H2O => deoxyguanosine + Pi | cytosol | 3.1.3.5 | ACP3 or NT5C2 or NT5C1A or NT5C3A or NT5C or NT5E or NT5C3B or RBAK or NT5C1B or NT5M | 11690631, 17405878, 6284244, 7999131
ATP:dGMP phosphotransferase | ADP + dGDP <=> ATP + dGMP | cytosol | 2.7.4.8 | GUK1 | 164875, 211390, 3024975, 4307347, 5552394
hypoxanthine:NAD+ oxidoreductase | H2O + hypoxanthine + NAD+ => H+ + NADH + xanthine | cytosol | 1.17.1.4 | XDH | 2713424, 8248161
Hypoxanthine:oxygen oxidoreductase | H2O + hypoxanthine + O2 => H2O2 + xanthine | cytosol | 1.17.3.2 | XDH | 11993848, 1643670, 3010873, 8343533
Deoxyinosine:orthophosphate ribosyltransferase | 2-deoxy-D-ribose-1-phosphate + hypoxanthine <=> deoxyinosine + Pi | cytosol | 2.4.2.1, 2.4.2.4 | PNP | 2301, 37803
Adenosine Kinase | adenosine + GTP => AMP + GDP + H+ | cytosol | - | - | 16816105, 17403938
Adenosine Kinase | adenosine + dGTP => AMP + dGDP + H+ | cytosol | - | - | 16816105, 17403938
dGTP:pyruvate 2-O-phosphotransferase | dGDP + H+ + PEP => dGTP + pyruvate | cytosol | 2.7.1.40 | PKM or PKLR | 1009117, 7154942
ATP:dGDP phosphotransferase | ADP + dGTP <=> ATP + dGDP | cytosol | 2.7.4.6 | NME3 or NME4 or NME7 or NME6 or NME1 or NME2 | 11768308, 2546816, 2832402
adenosine 5'-monophosphate phosphohydrolase | AMP + H2O => adenosine + Pi | extracellular | 3.1.3.5 | ACP3 or NT5C2 or NT5C1A or NT5C3A or NT5C or NT5E or NT5C3B or RBAK or NT5C1B or NT5M | 1550832
Adenosine aminohydrolase | adenosine + H2O => inosine + NH3 | extracellular | 3.5.4.4 | ADA2 or ADA | 15016824
adenosine 5'-monophosphate phosphohydrolase | AMP + H2O => adenosine + Pi | mitochondria | 3.1.3.5 | ACP3 or NT5C2 or NT5C1A or NT5C3A or NT5C or NT5E or NT5C3B or RBAK or NT5C1B or NT5M | 1550832
GTP diphosphate-lyase (cyclizing | GTP => cGMP + PPi | cytosol | 4.6.1.1, 4.6.1.2 | (GUCY1B1 and GUCY1A1) or GUCY2C or ADCY2 or GUCY2F or ADCY7 or ADCY4 or GUCY2D or ADCY3 or ADCY10 or GUCY1A2 or ADCY8 or NPR2 or ADCY9 or ADCY1 or NPR1 or ADCY5 or ADCY6 | 11952099
Guanosine 3',5'-cyclic phosphate 5'-nucleotidohydrolase | cGMP + H2O => GMP + H+ | cytosol | 3.1.4.17, 3.1.4.35 | PDE4A or PDE8A or PDE6C or PDE4C or PDE10A or PDE8B or PDE4D or PDE1A or PDE1B or PDE11A or PDE6A or PDE6B or PDE5A or PDE6H or PDE3B or PDE1C or PDE9A or PDE7B or PDE3A or PDE4B or PDE6G or PDE2A or PDE7A | 14604994
AMP aminohydrolase | AMP + H2O => IMP + NH3 | cytosol | 3.5.4.17, 3.5.4.6 | AMPD2 or AMPD1 or AMPD3 | 12482028, 7034783
AMP:diphosphate phospho-D-ribosyltransferase | adenine + PRPP => AMP + PPi | cytosol | 2.4.2.7 | APRT | 6778226, 692402
AMP:diphosphate phospho-D-ribosyltransferase | adenine + PRPP => AMP + PPi | extracellular | 2.4.2.7 | APRT | 6778226, 692402
GDP phosphohydrolase | GDP + H2O => GMP + H+ + Pi | extracellular | 3.6.1.5, 3.6.1.6, 3.6.1.42 | ENTPD2 or ENTPD1 or ENTPD3 or CANT1 or ENTPD5 or ENTPD8 or ENTPD4 or ENTPD6 | 8529670
guanosine 5'-monophosphate phosphohydrolase | GMP + H2O => guanosine + Pi | extracellular | 3.1.3.5 | ACP3 or NT5C2 or NT5C1A or NT5C3A or NT5C or NT5E or NT5C3B or RBAK or NT5C1B or NT5M | 10899995
ATP:GMP phosphotransferase | ADP + GDP <=> ATP + GMP | mitochondria | 2.7.4.8 | GUK1 | 8663313
ATP:guanosine 5'-phosphotransferase | ADP + GMP + H+ => ATP + guanosine | mitochondria | 2.7.1.73 | - | -
GTP diphosphohydrolase (diphosphate-forming) | GTP + H2O => GMP + H+ + PPi | cytosol | 3.6.1.19, 3.6.1.8 | ITPA | 11278832, 4310599
GTP:pyruvate 2-O-phosphotransferase | GDP + H+ + PEP => GTP + pyruvate | cytosol | 2.7.1.40 | PKM or PKLR | 1009117, 7154942
ITP phosphohydrolase | H2O + ITP => H+ + IDP + Pi | extracellular | 3.6.1.5 | ENTPD1 or ENTPD3 or ENTPD8 | 15652174, 16752921, 17095758
5-phosphoribosylamine:diphosphate phospho-alpha-D-ribosyltransferase (glutamate-amidating) | glutamine + H2O + PRPP => 5-phosphoribosylamine + glutamate + PPi | cytosol | 2.4.2.14 | PPAT | 447621, 8380692
5-Phospho-D-ribosylamine:glycine ligase (ADP-forming) | 5-phosphoribosylamine + ATP + glycine => ADP + GAR + H+ + Pi | cytosol | 6.3.4.13 | GART | 8299947
ITP:D-glucose 6-phosphotransferase | glucose + ITP => glucose-6-phosphate + H+ + IDP | cytosol | 2.7.1.1 | HKDC1 or HK1 or HK2 or HK3 | 16906315, 7061426, 7150652, 8717435
ATP:IDP phosphotransferase | ADP + ITP <=> ATP + IDP | cytosol | 2.7.4.6 | NME3 or NME4 or NME7 or NME6 or NME1 or NME2 | 11768308
ITP:D-fructose 6-phosphotransferase | fructose + ITP => fructose-6-phosphate + H+ + IDP | cytosol | 2.7.1.1 | HKDC1 or HK1 or HK2 or HK3 | 16906315, 7061426, 7150652, 8717435
ITP:D-mannose 6-phosphotransferase | ITP + mannose => H+ + IDP + mannose-6-phosphate | cytosol | 2.7.1.1 | HKDC1 or HK1 or HK2 or HK3 | 16906315, 7061426, 7150652, 8717435
ITP:D-glucosamine 6-phosphotransferase | glucosamine + ITP => glucosamine-6-phosphate + H+ + IDP | cytosol | 2.7.1.1 | HKDC1 or HK1 or HK2 or HK3 | 16906315, 7061426, 7150652, 8717435
2'-deoxyadenosine 5'-triphosphate:oxydized-thioredoxin 2'-oxidoreductase | ATP + thioredoxin => dATP + H2O + oxidized thioredoxin | cytosol | 1.17.4.1 | (RRM2B and TXN2 and RRM1 and RRM2) or (RRM2B and TXN and RRM1 and RRM2) | 6121703, 8074691
dATP:D-glucose 6-phosphotransferase | dATP + glucose => dADP + glucose-6-phosphate + H+ | cytosol | 2.7.1.1 | HKDC1 or HK1 or HK2 or HK3 | 16906315, 7061426, 7150652, 8717435
dATP:pyruvate 2-O-phosphotransferase | dADP + H+ + PEP => dATP + pyruvate | cytosol | 2.7.1.40 | PKM or PKLR | 1009117, 7154942
dATP:D-fructose 6-phosphotransferase | dATP + fructose => dADP + fructose-6-phosphate + H+ | cytosol | 2.7.1.1 | HKDC1 or HK1 or HK2 or HK3 | 16906315, 7061426, 7150652, 8717435
ATP:dAMP phosphotransferase | ADP + dADP <=> ATP + dAMP | cytosol | 2.7.4.11, 2.7.4.3 | AK2 or ACADVL or AK6 or ACOX3 or AK1 or ACADM or AK7 or AK3 or ACAD8 or AK5 or AK9 or AK4 or AK8 or ACAD9 | 11768308
2'-deoxyadenosine 5'-monophosphate phosphohydrolase | dAMP + H2O => deoxyadenosine + Pi | cytosol | 3.1.3.5 | ACP3 or NT5C2 or NT5C1A or NT5C3A or NT5C or NT5E or NT5C3B or RBAK or NT5C1B or NT5M | 11690631, 17405878, 6284244, 7999131
deoxyadenosine aminohydrolase | deoxyadenosine + H2O => deoxyinosine + NH3 | cytosol | 3.5.4.4 | ADA2 or ADA | 12381379, 4625871, 9388
Deoxyadenosine:orthophosphate ribosyltransferase | 2-deoxy-D-ribose-1-phosphate + adenine <=> deoxyadenosine + Pi | cytosol | 2.4.2.1, 2.4.2.4 | PNP | 2301, 37803
ATP:dADP phosphotransferase | ADP + dATP <=> ATP + dADP | cytosol | 2.7.4.6 | NME3 or NME4 or NME7 or NME6 or NME1 or NME2 | 11768308
dATP:D-mannose 6-phosphotransferase | dATP + mannose => dADP + H+ + mannose-6-phosphate | cytosol | 2.7.1.1 | HKDC1 or HK1 or HK2 or HK3 | 16906315, 7061426, 7150652, 8717435
dATP:D-glucosamine 6-phosphotransferase | dATP + glucosamine => dADP + glucosamine-6-phosphate + H+ | cytosol | 2.7.1.1 | HKDC1 or HK1 or HK2 or HK3 | 16906315, 7061426, 7150652, 8717435
2'-deoxyadenosine 5'-diphosphate:oxidized-thioredoxin 2'-oxidoreductase | ADP + thioredoxin => dADP + H2O + oxidized thioredoxin | cytosol | 1.17.4.1 | (RRM2B and TXN2 and RRM1 and RRM2) or (RRM2B and TXN and RRM1 and RRM2) | 6121703, 8074691
2'-deoxyguanosine 5'-triphosphate:oxydized-thioredoxin 2'-oxidoreductase | GTP + thioredoxin => dGTP + H2O + oxidized thioredoxin | cytosol | 1.17.4.1 | (RRM2B and TXN2 and RRM1 and RRM2) or (RRM2B and TXN and RRM1 and RRM2) | 6121703, 8074691
2'-deoxyguanosine 5'-diphosphate:oxidized-thioredoxin 2'-oxidoreductase | GDP + thioredoxin => dGDP + H2O + oxidized thioredoxin | cytosol | 1.17.4.1 | (RRM2B and TXN2 and RRM1 and RRM2) or (RRM2B and TXN and RRM1 and RRM2) | 6121703, 8074691
2'-deoxyuridine 5'-triphosphate:oxydized-thioredoxin 2'-oxidoreductase | CTP + thioredoxin => dCTP + H2O + oxidized thioredoxin | cytosol | 1.17.4.1 | (RRM2B and TXN2 and RRM1 and RRM2) or (RRM2B and TXN and RRM1 and RRM2) | 6121703, 8074691
2'-deoxyuridine 5'-triphosphate:oxydized-thioredoxin 2'-oxidoreductase | thioredoxin + UTP => dUTP + H2O + oxidized thioredoxin | cytosol | 1.17.4.1 | (RRM2B and TXN2 and RRM1 and RRM2) or (RRM2B and TXN and RRM1 and RRM2) | 6121703, 8074691
2'-deoxycytidine diphosphate:oxidized-thioredoxin 2'-oxidoreductase | CDP + thioredoxin => dCDP + H2O + oxidized thioredoxin | cytosol | 1.17.4.1 | (RRM2B and TXN2 and RRM1 and RRM2) or (RRM2B and TXN and RRM1 and RRM2) | 6121703, 8074691
2'-deoxyuridine 5'-diphosphate:oxidized-thioredoxin 2'-oxidoreductase | thioredoxin + UDP => dUDP + H2O + oxidized thioredoxin | cytosol | 1.17.4.1 | (RRM2B and TXN2 and RRM1 and RRM2) or (RRM2B and TXN and RRM1 and RRM2) | 6121703, 8074691
1-(5-phospho-D-ribosyl)-5-amino-4-imidazolecarboxylate carboxy-lyase | 5-phosphoribosyl-4-carboxy-5-aminoimidazole + H+ <=> AIR + CO2 | cytosol | 4.1.1.21 | PAICS | 4772278
5'-Phosphoribosylformylglycinamide:L-glutamine amido-ligase (ADP-forming) | ATP + glutamine + H2O + N-formyl-GAR => 5-phosphoribosylformylglycinamidine + ADP + glutamate + H+ + Pi | cytosol | 6.3.5.3 | PFAS | 6722784
2-(Formamido)-N1-(5-phosphoribosyl)acetamidine cyclo-ligase (ADP-forming) | 5-phosphoribosylformylglycinamidine + ATP => ADP + AIR + 2 H+ + Pi | cytosol | 6.3.3.1 | GART | 4084560
1-(5-Phosphoribosyl)-5-amino-4-carboxyimidazole:L-aspartate ligase (ADP-forming) | 5-phosphoribosyl-4-carboxy-5-aminoimidazole + aspartate + ATP => ADP + H+ + Pi + SAICAR | cytosol | 6.3.2.6 | PAICS | 17224163
1-(5'-Phosphoribosyl)-5-amino-4-(N-succinocarboxamide)-imidazole AMP-lyase | AICAR + fumarate <=> SAICAR | cytosol | 4.3.2.2 | TNRC6B or ADSL | 1872474
10-Formyltetrahydrofolate:5'-phosphoribosyl-5-amino-4-imidazolecarboxamide formyltransferase | 10-formyl-THF + AICAR <=> FAICAR + THF | cytosol | 2.1.2.3 | ATIC | 11381136
GTP:uridine 5'-phosphotransferase | GTP + uridine => GDP + H+ + UMP | cytosol | 2.7.1.48 | UCK1 or UCK2 or UCKL1 | -
MAR06603 | H2O2 + urate <=> alloxan + 2 H+ + urea | extracellular | 1.11.1.7 | PRDX6 or EPX or PXDN or LPO | 10600166
ADP-ribose ribophosphohydrolase | ADP-ribose + H2O => AMP + 2 H+ + ribose-5-phosphate | cytosol | 3.6.1.13, 3.6.1.53 | NUDT5 or ADPRM or NUDT9 | -
Hypoxanthine:oxygen oxidoreductase | FAD + H2O + hypoxanthine => FADH2 + xanthine | peroxisome | 1.17.3.2 | XDH | -
xanthine:NAD+ oxidoreductase | H2O + NAD+ + xanthine => H+ + NADH + urate | peroxisome | 1.17.1.4 | XDH | 11246119, 12632927
Xanthine:oxygen oxidoreductase | FAD + H2O + xanthine => FADH2 + urate | peroxisome | 1.17.3.2 | XDH | 16087479, 1643670, 16756494, 18600557, 8343533
Adenine aminohydrolase | adenine + H2O => hypoxanthine + NH3 | cytosol | - | - | -
ATP:GDP phosphotransferase | ADP + GTP <=> ATP + GDP | cytosol | 2.7.4.6 | NME3 or NME4 or NME7 or NME6 or NME1 or NME2 | 11768308
ATP:GDP phosphotransferase | ADP + GTP <=> ATP + GDP | mitochondria | 2.7.4.6 | NME3 or NME4 or NME7 or NME6 or NME1 or NME2 | 11768308
ATP:dADP phosphotransferase | ADP + dATP => ATP + dADP | mitochondria | 2.7.4.6 | NME3 or NME4 or NME7 or NME6 or NME1 or NME2 | 11768308
ATP:dGDP phosphotransferase | ADP + dGTP => ATP + dGDP | mitochondria | 2.7.4.6 | NME3 or NME4 or NME7 or NME6 or NME1 or NME2 | 11768308, 2546816, 2832402
3'-Nucleotidase (AMP), Lysosomal | H2O + 3-Adenosine Monophosphate => adenosine + Pi | lysosome | 3.1.3.2 | ACP3 or ACP5 or ACP2 or ACP6 | -
Peroxidase | H2O2 + urate <=> 2 H+ + urea + alloxan | nucleus | 1.11.1.7 | MPO | 10600166
5-hydroxy-2-oxo-4-ureido-2,5-dihydro-1H-imidazole-5-carboxylate carboxy-lyase [(S)-allantoin-forming] | H+ + 5-Hydroxy-2-oxo-4-ureido-2,5-dihydro-1H-imidazole-5-carboxylate => allantoin + CO2 | cytosol | 4.1.1.97 | URAD | 16462750